I46 (AGStecher/OMM12-Resource): 5'-deoxyadenosine degradation II
Organism: [Clostridium] innocuum
3 reactions and 2 genes.

1. ATP:S5-methyl-5-thio-D-ribose 1-phosphotransferase, EC 2.7.1.100
   ATP + 5-Methylthio-D-ribose -> H+ + ADP + methylthioribose-1-phosphate  (cytosol)
   Genes: QQR24890_1
   KEGG R04143; MetaNetX MNXR101760

2. 5-deoxyribulose-1-phosphate aldolase, EC 4.1.2.62
   5-deoxy-D-ribulose-1-phosphate-c0 <-> Acetaldehyde + Glycerone-phosphate  (cytosol)
   Genes: QQR24894_1

3. S-methyl-5-thioribose kinase, EC 2.7.1.100
   ATP + 5'-deoxyribose -> H+ + ADP + 5-Deoxyribose-1-phosphate  (cytosol)
   Genes: QQR24890_1